A KEGG organism pathway
Organism: Lactococcus lactis subsp. cremoris UC509.9 (Prokaryotes > Bacteria > Bacilli > Lactococcus)
Projected from a reference pathway through KEGG orthologs, so not all of it need apply to this organism.

Reaction sequence 1:
1. D-Fructose 6-phosphate => D-Glucosamine 6-phosphate. L-Glutamine + D-Fructose 6-phosphate <=> L-Glutamate + D-Glucosamine 6-phosphate (R00768, EC 2.6.1.16). Catalysed by glutamine---fructose-6-phosphate transaminase (isomerizing): glmS (uc509_1058).
2. D-Glucosamine 6-phosphate <=> alpha-D-Glucosamine 1-phosphate. alpha-D-Glucosamine 1-phosphate <=> D-Glucosamine 6-phosphate (R02060, EC 5.4.2.10). Catalysed by phosphoglucosamine mutase: glmM (uc509_0459).
3. alpha-D-Glucosamine 1-phosphate => N-Acetyl-alpha-D-glucosamine 1-phosphate. Acetyl-CoA + alpha-D-Glucosamine 1-phosphate <=> CoA + N-Acetyl-alpha-D-glucosamine 1-phosphate (R05332, EC 2.3.1.157). Catalysed by bifunctional UDP-N-acetylglucosamine pyrophosphorylase / glucosamine-1-phosphate N-acetyltransferase: glmU (uc509_1845).
4. N-Acetyl-alpha-D-glucosamine 1-phosphate => UDP-N-acetyl-alpha-D-glucosamine. UTP + N-Acetyl-alpha-D-glucosamine 1-phosphate <=> Diphosphate + UDP-N-acetyl-alpha-D-glucosamine (R00416, EC 2.7.7.23). Catalysed by bifunctional UDP-N-acetylglucosamine pyrophosphorylase / glucosamine-1-phosphate N-acetyltransferase: glmU.
5. UDP-N-acetyl-alpha-D-glucosamine => UDP-N-acetyl-3-(1-carboxyvinyl)-D-glucosamine. Phosphoenolpyruvate + UDP-N-acetyl-alpha-D-glucosamine <=> UDP-N-acetyl-3-(1-carboxyvinyl)-D-glucosamine + Orthophosphate (R00660, EC 2.5.1.7). Catalysed by UDP-N-acetylglucosamine 1-carboxyvinyltransferase: murA1 (uc509_0322), murA1 (uc509_0548).
6. UDP-N-acetyl-3-(1-carboxyvinyl)-D-glucosamine => UDP-N-acetylmuramate. UDP-N-acetylmuramate + NAD+ <=> UDP-N-acetyl-3-(1-carboxyvinyl)-D-glucosamine + NADH + H+ (R03191, EC 1.3.1.98). Catalysed by UDP-N-acetylmuramate dehydrogenase: murB (uc509_1178). Alternatively: UDP-N-acetylmuramate + NADP+ <=> UDP-N-acetyl-3-(1-carboxyvinyl)-D-glucosamine + NADPH + H+ (R03192, EC 1.3.1.98). Catalysed by UDP-N-acetylmuramate dehydrogenase: murB.

Reaction sequence 2:
1. alpha-D-Galactose => alpha-D-Galactose 1-phosphate. ATP + alpha-D-Galactose <=> ADP + alpha-D-Galactose 1-phosphate (R01092, EC 2.7.1.6). Catalysed by galactokinase: galK (uc509_1947).
2. alpha-D-Galactose 1-phosphate <=> UDP-alpha-D-galactose. UDP-glucose + alpha-D-Galactose 1-phosphate <=> D-Glucose 1-phosphate + UDP-alpha-D-galactose (R00955, EC 2.7.7.12). Catalysed by UDPglucose--hexose-1-phosphate uridylyltransferase: galT (uc509_1946).

Reaction sequence 3 (genes listed for only part of it):
1. alpha-D-Glucose => alpha-D-Glucose 6-phosphate. ATP + alpha-D-Glucose <=> ADP + alpha-D-Glucose 6-phosphate (R01786, EC 2.7.1.2). Catalysed by glucokinase: glk (uc509_1996).
2. alpha-D-Glucose 6-phosphate <=> D-Glucose 1-phosphate. Reaction R00959. No gene is listed for this step.
3. D-Glucose 1-phosphate <=> UDP-glucose. UTP + D-Glucose 1-phosphate <=> Diphosphate + UDP-glucose (R00289, EC 2.7.7.9). Catalysed by UTP--glucose-1-phosphate uridylyltransferase: galU (uc509_1353).

Further reactions:
* D-Fructose 6-phosphate <=> D-Mannose 6-phosphate. D-Mannose 6-phosphate <=> D-Fructose 6-phosphate (R00772, EC 5.3.1.8). Catalysed by mannose-6-phosphate isomerase: pmi (uc509_0782).
* UDP-glucose <=> UDP-alpha-D-galactose (R00291, EC 5.1.3.2). Catalysed by UDP-glucose 4-epimerase: uc509_1772, galE (uc509_1945).
* D-Glucosamine 6-phosphate => D-Fructose 6-phosphate. D-Glucosamine 6-phosphate + H2O <=> D-Fructose 6-phosphate + Ammonia (R00765, EC 3.5.99.6). Catalysed by glucosamine-6-phosphate deaminase: nagB (uc509_1528).
* UDP-N-acetyl-alpha-D-glucosamine <=> UDP-N-acetyl-D-mannosamine (R00420, EC 5.1.3.14). Catalysed by UDP-N-acetylglucosamine 2-epimerase (non-hydrolysing): uc509_1272.
* Chitin => N-Acetyl-D-glucosamine. Chitin + H2O <=> N-Acetyl-D-glucosamine + Chitin (R01206, EC 3.2.1.14). Catalysed by chitinase: chiC (uc509_1911), uc509_p6028.
* N-Acetyl-D-mannosamine 6-phosphate <=> N-Acetyl-D-glucosamine 6-phosphate. N-Acetyl-D-glucosamine 6-phosphate <=> N-Acetyl-D-mannosamine 6-phosphate (R02087, EC 5.1.3.9). Catalysed by N-acylglucosamine-6-phosphate 2-epimerase: uc509_1196.
* N-Acetyl-D-glucosamine 6-phosphate => D-Glucosamine 6-phosphate. N-Acetyl-D-glucosamine 6-phosphate + H2O <=> D-Glucosamine 6-phosphate + Acetate (R02059, EC 3.5.1.25). Catalysed by N-acetylglucosamine-6-phosphate deacetylase: nagA (uc509_1349).
* N-Acetyl-D-glucosamine => N-Acetyl-D-glucosamine 6-phosphate. Protein N(pi)-phospho-L-histidine + N-Acetyl-D-glucosamine <=> Protein histidine + N-Acetyl-D-glucosamine 6-phosphate (R05199, EC 2.7.1.193). Catalysed by sugar PTS system EIIA component: uc509_0461.
* Chitin => Chitobiose. Chitin + H2O <=> Chitobiose + Chitin (R02334, EC 3.2.1.14). Catalysed by chitinase: chiC, uc509_p6028.
* Chitobiose => N-Acetyl-D-glucosamine. Chitobiose + H2O <=> 2 N-Acetyl-D-glucosamine (R00022, EC 3.2.1.52). Catalysed by beta-N-acetylhexosaminidase: nagZ (uc509_0521).
* N-Acetylmuramic acid 6-phosphate <=> N-Acetyl-D-glucosamine 6-phosphate. (R)-Lactate + N-Acetyl-D-glucosamine 6-phosphate <=> N-Acetylmuramic acid 6-phosphate + H2O (R08555, EC 4.2.1.126). Catalysed by N-acetylmuramic acid 6-phosphate etherase: murQ (uc509_1141).
* N-Acetylmuramate => N-Acetylmuramic acid 6-phosphate. N-Acetylmuramate + Protein N(pi)-phospho-L-histidine <=> N-Acetylmuramic acid 6-phosphate + Protein histidine (R08559, EC 2.7.1.192). Catalysed by sugar PTS system EIIA component: uc509_0461.
* alpha-D-Glucose 6-phosphate <=> beta-D-Fructose 6-phosphate (R02740, EC 5.3.1.9). Catalysed by glucose-6-phosphate isomerase: pgi (uc509_2145).
* alpha-D-Glucose 6-phosphate <=> D-Fructose 6-phosphate (R13199, EC 5.3.1.9). Catalysed by glucose-6-phosphate isomerase: pgi.
* D-Glucose 1-phosphate <=> ADP-glucose. ATP + D-Glucose 1-phosphate <=> Diphosphate + ADP-glucose (R00948, EC 2.7.7.27). Catalysed by glucose-1-phosphate adenylyltransferase: glgD (uc509_0690), glgD (uc509_0691).
* D-Glucose 1-phosphate => dTDP-glucose. dTTP + D-Glucose 1-phosphate <=> Diphosphate + dTDP-glucose (R02328, EC 2.7.7.24). Catalysed by glucose-1-phosphate thymidylyltransferase: rmlA (uc509_0189).
* 1,4-beta-D-Xylan => D-Xylose. D-Xylose + 1,4-beta-D-Xylan <=> 1,4-beta-D-Xylan + H2O (R01433, EC 3.2.1.37). Catalysed by xylan 1,4-beta-xylosidase: uc509_1186.
* D-Mannose => D-Mannose 6-phosphate. Protein N(pi)-phospho-L-histidine + D-Mannose <=> Protein histidine + D-Mannose 6-phosphate (R02630, EC 2.7.1.191). Catalysed by mannose PTS system EIIAB component: ptnAB (uc509_1647); mannose PTS system EIIC component: ptnC (uc509_1648); mannose PTS system EIID component: ptnD (uc509_1649).
* D-Fructose => D-Fructose 6-phosphate. ATP + D-Fructose <=> ADP + D-Fructose 6-phosphate (R00760, EC 2.7.1.4). Catalysed by fructokinase: scrK (uc509_1453).
* D-Glucose => alpha-D-Glucose 6-phosphate. Protein N(pi)-phospho-L-histidine + D-Glucose <=> Protein histidine + alpha-D-Glucose 6-phosphate (R02738, EC 2.7.1.199). Catalysed by sugar PTS system EIIA component: uc509_0461.

The pathway described above: Amino sugar and nucleotide sugar metabolism - Lactococcus lactis subsp. cremoris UC509.9
KEGG pathway lli00520
Class: Metabolism > Glycan biosynthesis and metabolism

Modules complete in this genome:
* UDP-Gal biosynthesis, Gal => UDP-Gal (M00554)
* UDP-GlcNAc biosynthesis, prokaryotes, Fru-6P => UDP-GlcNAc (M00909)
* UDP-MurNAc biosynthesis, Fru-6P => UDP-MurNAc (M00995)
